. (ModelSEED/MicrobiomeNotebooks): Phenylalanine, tyrosine and tryptophan biosynthesis
Organism: an organism or community that the file does not name
19 reactions and 18 genes.
The model file names no subsystems; reactions are grouped by the subsystem or pathway that their identifiers have in BiGG, VMH, KEGG or MetaCyc, so a group may be only a fragment of its pathway.

- ATP + Shikimate → ADP + H+ + 3-phosphoshikimate in the cytosol. ATP:shikimate 3-phosphotransferase (EC 2.7.1.71), encoded by LIDFCI_17115.
- Phosphoenolpyruvate + 3-phosphoshikimate ⇌ Phosphate + 5-O--1-Carboxyvinyl-3-phosphoshikimate in the cytosol. Phosphoenolpyruvate:3-phosphoshikimate 5-O-(1-carboxyvinyl)-transferase (EC 2.5.1.19), encoded by LIDFCI_22885.
- 5-O--1-Carboxyvinyl-3-phosphoshikimate → Phosphate + Chorismate in the cytosol. 5-O-(1-Carboxyvinyl)-3-phosphoshikimate phosphate-lyase (chorismate-forming) (EC 4.2.3.5), encoded by LIDFCI_23655.
- L-Glutamine + Chorismate → Pyruvate + L-Glutamate + H+ + Anthranilate in the cytosol. Chorismate pyruvate-lyase (amino-accepting) (EC 4.1.3.27), encoded by LIDFCI_09570 and LIDFCI_09565.
- Anthranilate + PRPP → PPi + H+ + N-5-phosphoribosyl-anthranilate in the cytosol. N-(5-Phospho-D-ribosyl)anthranilate:pyrophosphate phosphoribosyl-transferase (EC 2.4.2.18), encoded by LIDFCI_09575.
- N-5-phosphoribosyl-anthranilate ⇌ 1-(2-carboxyphenylamino)-1-deoxyribulose 5-phosphate in the cytosol. N-(5-Phospho-beta-D-ribosyl)anthranilate ketol-isomerase (EC 5.3.1.24), encoded by LIDFCI_09585.
- H+ + 1-(2-carboxyphenylamino)-1-deoxyribulose 5-phosphate → H2O + CO2 + Indoleglycerol phosphate in the cytosol. 1-(2-Carboxyphenylamino)-1-deoxy-D-ribulose-5-phosphate carboxy-lyase(cyclizing) (EC 4.1.1.48), encoded by LIDFCI_09580.
- Indoleglycerol phosphate ⇌ Glyceraldehyde3-phosphate + indol in the cytosol. (1S,2R)-1-C-(indol-3-yl)glycerol 3-phosphate D-glyceraldehyde-3-phosphate-lyase (EC 4.1.2.8, 4.2.1.20), encoded by LIDFCI_09590 and LIDFCI_09560.
- L-Serine + indol → H2O + L-Tryptophan in the cytosol. L-serine hydro-lyase (adding indole; L-tryptophan-forming) (EC 4.2.1.122, 4.2.1.20), encoded by LIDFCI_09590 and LIDFCI_09560.
- Chorismate → Prephenate in the cytosol. Chorismate pyruvatemutase (EC 5.4.99.5), encoded by LIDFCI_14245 or LIDFCI_14255.
- NAD + Prephenate → NADH + CO2 + p-hydroxyphenylpyruvate in the cytosol. Prephenate:NAD+ oxidoreductase(decarboxylating) (EC 1.3.1.12), encoded by LIDFCI_14260 or LIDFCI_22885.
- NADP + Prephenate → NADPH + CO2 + p-hydroxyphenylpyruvate in the cytosol. Prephenate:NADP+ oxidoreductase(decarboxylating) (EC 1.3.1.13), encoded by LIDFCI_14260.
- H+ + Prephenate → H2O + CO2 + Phenylpyruvate in the cytosol. prephenate hydro-lyase (decarboxylating; phenylpyruvate-forming) (EC 4.2.1.51, 4.2.1.91), encoded by LIDFCI_14245 or LIDFCI_14255.
- Oxaloacetate + Pretyrosine ⇌ L-Aspartate + Prephenate in the cytosol. L-arogenate:2-oxoglutarate aminotransferase (EC 2.6.1.57, 2.6.1.78), encoded by LIDFCI_14250 or LIDFCI_17250.
- NH3 + Chorismate → H2O + Pyruvate + H+ + Anthranilate in the cytosol. chorismate pyruvate-lyase (amino-accepting; anthranilate-forming) (EC 4.1.3.27), encoded by LIDFCI_09570 and LIDFCI_09565.
- NADP + Shikimate ⇌ NADPH + H+ + 3-Dehydroshikimate in the cytosol. Shikimate:NADP+ 3-oxidoreductase (EC 1.1.1.25, 1.1.1.282), encoded by LIDFCI_01035 or LIDFCI_01035.
- H2O + Phosphoenolpyruvate + D-Erythrose4-phosphate → Phosphate + DAHP in the cytosol. Phosphoenolpyruvate:D-erythrose-4-phosphate C-(1-carboxyvinyl)transferase (phosphate hydrolysing, 2-carboxy-2-oxoethyl-forming) (EC 2.5.1.54, 4.1.2.15), encoded by LIDFCI_14255.
- DAHP → Phosphate + 5-Dehydroquinate in the cytosol. 2-Dehydro-3-deoxy-D-arabino-heptonate 7-phosphate phosphate-lyase (cyclyzing) (EC 4.2.3.4), encoded by LIDFCI_14035.
- 5-Dehydroquinate → H2O + 3-Dehydroshikimate in the cytosol. 3-Dehydroquinate hydro-lyase (EC 4.2.1.10), encoded by LIDFCI_19615.